Cardiolipin Biosynthesis CL(14:1(9Z)/16:1(11Z)/20:1(13Z)/20:1(13Z)) (SMP0010317, PW011175)

Organism: Saccharomyces cerevisiae
Category: Metabolic

Summary:
The biosynthesis of cardiolipin (CL) begins in the endoplasmic reticulum. Glycerone phosphate interacts with an NADPH resulting in the release of NADP and glycerol 3-phosphate. Glycerol 3-phosphate reacts with glycerol-3-phosphate O-acyltransferase resulting in the release of 1-acyl-sn-glycerol 3-phosphate (lysophosphatidic acid or LysoPA). The resulting compound reacts with an acyl-CoA via lysophosphatidate acyltransferase, resulting in the release of a phosphatidic acid (PA or 1,2-diacyl-sn-glycerol 3-phosphate). Phosphatidic acid is transported to the mitochondrial outer membrane. Once in, it gets transported into the mitochondrial inner membrane. The phosphatidic acid reacts with cytidine triphosphate through a phosphatidate cytidyltransferase resulting in the release of a CDP-diacylglycerol (CDP-DG). The resulting compound reacts with a glycerol 3-phosphate through a CDP-diacylglycerol-glycerol-3-phosphate 3-phosphatidyltransferase resulting in the release of cytidine monophosphate and phosphatidylglycerophosphate (PGP). PGP reacts with phosphatidylglycerophosphatase GEP4 resulting in the release of phosphatidylglycerol (PG). PG reacts with a CDP-DG through a cardiolipin synthase resulting in the release of CL and cytidine monophosphate. Cardiolipin remodelling begins with the removal of an acyl chain to form 1-monolysocardiolipin (1-MLCL) via the lipase Cld1p. This is followed by the enzyme Taz1p transferring an acyl chain from a phospholipid (e.g. phosphatidylcholine) to reform cardiolipin.

Proteins:
Glycerol-3-phosphate O-acyltransferase 2 (GPT2, P36148); Glycerol-3-phosphate O-acyltransferase 1 (SCT1, P32784); acyl-CoA:lyso-phospholipid acyltransferase (ALE1, Q08548); Probable 1-acyl-sn-glycerol-3-phosphate acyltransferase (SLC1, P33333); Lipase 4 (TGL4, P36165); Lysophosphatidic acid:oleoyl-CoA acyltransferase 1 (LOA1, Q06508); Lipase 5 (TGL5, Q12043); CDP-diacylglycerol--glycerol-3-phosphate 3-phosphatidyltransferase (PGS1, P25578); Phosphatidate cytidylyltransferase, mitochondrial (TAM41, P53230); Phosphatidylglycerophosphatase GEP4, mitochondrial (GEP4, P38812); Protein UPS1, mitochondrial (UPS1, Q05776); Mitochondrial distribution and morphology protein 34 (MDM34, P53083); Phosphatidate cytidylyltransferase (CDS1, P38221); Mitochondrial distribution and morphology protein 35 (MDM35, O60200); Maintenance of mitochondrial morphology protein 1 (MMM1, P41800); Mitochondrial distribution and morphology protein 10 (MDM10, P18409); Mitochondrial distribution and morphology protein 12 (MDM12, Q92328); Cardiolipin synthase (CMP-forming) (CRD1, Q07560); lipase Cldp1 (CENPK1137D_3078, N1P9W4); transacylase Taz1p (CENPK1137D_1833, N1NWI7)

Metabolites:
(2E)-Hexadecenoyl-CoA; 1-MLCL(0:0/16:0/16:0/16:0); 1-palmitoylglycerol 3-phosphate; 2-MLCL(16:0/16:0/16:0/0:0); CDP-DG(14:1(9Z)/16:1(11Z)); CDP-DG(20:1(13Z)/20:1(13Z)); CL(14:1(9Z)/16:1(11Z)/20:1(13Z)/20:1(13Z)); Coenzyme A; Cytidine monophosphate; Cytidine triphosphate; Glycerol 3-phosphate; Glycerone phosphate; Hydrogen Ion; NADP; NADPH; PA(14:1(9Z)/16:1(11Z)); PG(14:1(9Z)/16:1(11Z)); PGP(14:1(9Z)/16:1(11Z)); Palmityl-CoA; Phosphate; Pyrophosphate; Water

Reactions and transport:
1. Hydrogen Ion + Glycerone phosphate + NADPH => NADP + Glycerol 3-phosphate
2. (2E)-Hexadecenoyl-CoA + Glycerol 3-phosphate => Coenzyme A + 1-palmitoylglycerol 3-phosphate; catalyst: Glycerol-3-phosphate O-acyltransferase (GPT2, SCT1)
3. Palmityl-CoA + 1-palmitoylglycerol 3-phosphate => Coenzyme A + PA(14:1(9Z)/16:1(11Z)); catalyst: oleoyl-CoA: lysophosphatidate acyltransferase (LOA1, ALE1, TGL4, SLC1, TGL5)
4. Transport: PA(14:1(9Z)/16:1(11Z)) [Mitochondrial Outer Membrane] => PA(14:1(9Z)/16:1(11Z)) [Inner Membrane]; transporter: Ups1/Mdm35p heterodimer (UPS1, MDM35)
5. Transport: PA(14:1(9Z)/16:1(11Z)) [Endoplasmic Reticulum] => PA(14:1(9Z)/16:1(11Z)) [Mitochondrial Outer Membrane]; transporter: ERMES COMPLEX (MMM1, MDM12, MDM10, MDM34)
6. Cytidine triphosphate + Hydrogen Ion + PA(14:1(9Z)/16:1(11Z)) => Pyrophosphate + CDP-DG(14:1(9Z)/16:1(11Z)); catalyst: Phosphatidate cytidylyltransferase (CDS1, TAM41); EC 2.7.7.41
7. CDP-DG(14:1(9Z)/16:1(11Z)) + Glycerol 3-phosphate => Cytidine monophosphate + Hydrogen Ion + PGP(14:1(9Z)/16:1(11Z)); catalyst: CDP-diacylglycerol--glycerol-3-phosphate 3-phosphatidyltransferase (PGS1); EC 2.7.8.5
8. Water + PGP(14:1(9Z)/16:1(11Z)) => PG(14:1(9Z)/16:1(11Z)) + Phosphate; catalyst: Phosphatidylglycerophosphatase GEP4, mitochondrial (GEP4); EC 3.1.3.27
9. PG(14:1(9Z)/16:1(11Z)) + CDP-DG(20:1(13Z)/20:1(13Z)) => Cytidine monophosphate + Hydrogen Ion + CL(14:1(9Z)/16:1(11Z)/20:1(13Z)/20:1(13Z)); catalyst: Cardiolipin synthase (CMP-forming) (CRD1); EC 2.7.8.41
10. CL(14:1(9Z)/16:1(11Z)/20:1(13Z)/20:1(13Z)) => CL(14:1(9Z)/16:1(11Z)/20:1(13Z)/20:1(13Z)) (the change is not specified)
11. CL(14:1(9Z)/16:1(11Z)/20:1(13Z)/20:1(13Z)) => 1-MLCL(0:0/16:0/16:0/16:0); catalyst: lipase Cldp1 (CENPK1137D_3078)
12. 1-MLCL(0:0/16:0/16:0/16:0) => 2-MLCL(16:0/16:0/16:0/0:0)
13. 2-MLCL(16:0/16:0/16:0/0:0) => 2-MLCL(16:0/16:0/16:0/0:0) (the change is not specified)
14. 2-MLCL(16:0/16:0/16:0/0:0) => CL(14:1(9Z)/16:1(11Z)/20:1(13Z)/20:1(13Z)); catalyst: transacylase Taz1p (CENPK1137D_1833)